Pathway: Metabolic pathways - Pseudomonas cichorii (part 1 of 5)
KEGG pathway pci01100
Organism: Pseudomonas cichorii (Prokaryotes > Bacteria > other Gammaproteobacteria > Pseudomonas)
The steps and any description are KEGG's general ones. This genome's genes are matched to them by orthology.
Only part of this genome's gene assignments is listed here.
Class: Pathway map

[Fatty acid biosynthesis, elongation (module M00083, complete in this genome)]
1) Acetyl-[acyl-carrier protein] + Malonyl-[acyl-carrier protein] <=> Acetoacetyl-[acp]. Acetyl-[acyl-carrier protein] + Malonyl-[acyl-carrier protein] <=> Acetoacetyl-[acp] + CO2 + Acyl-carrier protein (R04355, EC 2.3.1.179, 2.3.1.41). Catalysed by 3-oxoacyl-[acyl-carrier-protein] synthase I: PCH70_04020, PCH70_30600; 3-oxoacyl-[acyl-carrier-protein] synthase II: PCH70_03990, PCH70_20990, PCH70_34620.
2) Acetoacetyl-[acp] <=> (3R)-3-Hydroxybutanoyl-[acyl-carrier protein]. (3R)-3-Hydroxybutanoyl-[acyl-carrier protein] + NADP+ <=> Acetoacetyl-[acp] + NADPH + H+ (R04533, EC 1.1.1.100). Catalysed by 3-oxoacyl-[acyl-carrier protein] reductase: PCH70_04000, PCH70_17350, PCH70_34640, PCH70_35160, PCH70_41890, PCH70_46360.
3) (3R)-3-Hydroxybutanoyl-[acyl-carrier protein] <=> But-2-enoyl-[acyl-carrier protein]. (3R)-3-Hydroxybutanoyl-[acyl-carrier protein] <=> But-2-enoyl-[acyl-carrier protein] + H2O (R04428, EC 4.2.1.59). Catalysed by 3-hydroxyacyl-[acyl-carrier protein] dehydratase / trans-2-decenoyl-[acyl-carrier protein] isomerase: PCH70_30590; 3-hydroxyacyl-[acyl-carrier-protein] dehydratase: PCH70_12590.
4) But-2-enoyl-[acyl-carrier protein] <=> Butyryl-[acp]. Butyryl-[acp] + NAD+ <=> But-2-enoyl-[acyl-carrier protein] + NADH + H+ (R04429, EC 1.3.1.9). Catalysed by enoyl-[acyl-carrier protein] reductase I: PCH70_15600. Alternatively: Butyryl-[acp] + NADP+ <=> But-2-enoyl-[acyl-carrier protein] + NADPH + H+ (R04430, EC 1.3.1.10). Catalysed by enoyl-[acyl-carrier protein] reductase I: PCH70_15600.
5) Butyryl-[acp] + Malonyl-[acyl-carrier protein] <=> 3-Oxohexanoyl-[acp]. Butyryl-[acp] + Malonyl-[acyl-carrier protein] <=> 3-Oxohexanoyl-[acp] + CO2 + Acyl-carrier protein (R04952, EC 2.3.1.179, 2.3.1.41). Catalysed by 3-oxoacyl-[acyl-carrier-protein] synthase I: PCH70_04020, PCH70_30600; 3-oxoacyl-[acyl-carrier-protein] synthase II: PCH70_03990, PCH70_20990, PCH70_34620.
6) 3-Oxohexanoyl-[acp] <=> (3R)-3-Hydroxyhexanoyl-[acyl-carrier protein]. (3R)-3-Hydroxyhexanoyl-[acyl-carrier protein] + NADP+ <=> 3-Oxohexanoyl-[acp] + NADPH + H+ (R04953, EC 1.1.1.100). Catalysed by 3-oxoacyl-[acyl-carrier protein] reductase: PCH70_04000, PCH70_17350, PCH70_34640, PCH70_35160, PCH70_41890, PCH70_46360.
7) (3R)-3-Hydroxyhexanoyl-[acyl-carrier protein] <=> trans-Hex-2-enoyl-[acp]. (3R)-3-Hydroxyhexanoyl-[acyl-carrier protein] <=> trans-Hex-2-enoyl-[acp] + H2O (R04954, EC 4.2.1.59). Catalysed by 3-hydroxyacyl-[acyl-carrier protein] dehydratase / trans-2-decenoyl-[acyl-carrier protein] isomerase: PCH70_30590; 3-hydroxyacyl-[acyl-carrier-protein] dehydratase: PCH70_12590.
8) trans-Hex-2-enoyl-[acp] <=> Hexanoyl-[acp]. Hexanoyl-[acp] + NAD+ <=> trans-Hex-2-enoyl-[acp] + NADH + H+ (R04955, EC 1.3.1.9). Catalysed by enoyl-[acyl-carrier protein] reductase I: PCH70_15600. Alternatively: Hexanoyl-[acp] + NADP+ <=> trans-Hex-2-enoyl-[acp] + NADPH + H+ (R04956, EC 1.3.1.10). Catalysed by enoyl-[acyl-carrier protein] reductase I: PCH70_15600.
9) Hexanoyl-[acp] + Malonyl-[acyl-carrier protein] <=> 3-Oxooctanoyl-[acp]. Hexanoyl-[acp] + Malonyl-[acyl-carrier protein] <=> 3-Oxooctanoyl-[acp] + CO2 + Acyl-carrier protein (R04957, EC 2.3.1.179, 2.3.1.41). Catalysed by 3-oxoacyl-[acyl-carrier-protein] synthase I: PCH70_04020, PCH70_30600; 3-oxoacyl-[acyl-carrier-protein] synthase II: PCH70_03990, PCH70_20990, PCH70_34620.
10) 3-Oxooctanoyl-[acp] <=> (3R)-3-Hydroxyoctanoyl-[acyl-carrier protein]. (3R)-3-Hydroxyoctanoyl-[acyl-carrier protein] + NADP+ <=> 3-Oxooctanoyl-[acp] + NADPH + H+ (R04536, EC 1.1.1.100). Catalysed by 3-oxoacyl-[acyl-carrier protein] reductase: PCH70_04000, PCH70_17350, PCH70_34640, PCH70_35160, PCH70_41890, PCH70_46360.
11) (3R)-3-Hydroxyoctanoyl-[acyl-carrier protein] <=> trans-Oct-2-enoyl-[acp]. (3R)-3-Hydroxyoctanoyl-[acyl-carrier protein] <=> trans-Oct-2-enoyl-[acp] + H2O (R04537, EC 4.2.1.59). Catalysed by 3-hydroxyacyl-[acyl-carrier protein] dehydratase / trans-2-decenoyl-[acyl-carrier protein] isomerase: PCH70_30590; 3-hydroxyacyl-[acyl-carrier-protein] dehydratase: PCH70_12590.
12) trans-Oct-2-enoyl-[acp] <=> Octanoyl-[acp]. Octanoyl-[acp] + NAD+ <=> trans-Oct-2-enoyl-[acp] + NADH + H+ (R04958, EC 1.3.1.9). Catalysed by enoyl-[acyl-carrier protein] reductase I: PCH70_15600. Alternatively: Octanoyl-[acp] + NADP+ <=> trans-Oct-2-enoyl-[acp] + NADPH + H+ (R04959, EC 1.3.1.10). Catalysed by enoyl-[acyl-carrier protein] reductase I: PCH70_15600.
13) Octanoyl-[acp] + Malonyl-[acyl-carrier protein] <=> 3-Oxodecanoyl-[acp]. Octanoyl-[acp] + Malonyl-[acyl-carrier protein] <=> 3-Oxodecanoyl-[acp] + CO2 + Acyl-carrier protein (R04960, EC 2.3.1.179, 2.3.1.41). Catalysed by 3-oxoacyl-[acyl-carrier-protein] synthase I: PCH70_04020, PCH70_30600; 3-oxoacyl-[acyl-carrier-protein] synthase II: PCH70_03990, PCH70_20990, PCH70_34620.
14) 3-Oxodecanoyl-[acp] <=> (3R)-3-Hydroxydecanoyl-[acyl-carrier protein]. (3R)-3-Hydroxydecanoyl-[acyl-carrier protein] + NADP+ <=> 3-Oxodecanoyl-[acp] + NADPH (R04534, EC 1.1.1.100). Catalysed by 3-oxoacyl-[acyl-carrier protein] reductase: PCH70_04000, PCH70_17350, PCH70_34640, PCH70_35160, PCH70_41890, PCH70_46360.
15) (3R)-3-Hydroxydecanoyl-[acyl-carrier protein] <=> trans-Dec-2-enoyl-[acp]. (3R)-3-Hydroxydecanoyl-[acyl-carrier protein] <=> trans-Dec-2-enoyl-[acp] + H2O (R04535, EC 4.2.1.59). Catalysed by 3-hydroxyacyl-[acyl-carrier protein] dehydratase / trans-2-decenoyl-[acyl-carrier protein] isomerase: PCH70_30590; 3-hydroxyacyl-[acyl-carrier-protein] dehydratase: PCH70_12590.
16) trans-Dec-2-enoyl-[acp] <=> Decanoyl-[acp]. Decanoyl-[acp] + NAD+ <=> trans-Dec-2-enoyl-[acp] + NADH + H+ (R04961, EC 1.3.1.9). Catalysed by enoyl-[acyl-carrier protein] reductase I: PCH70_15600. Alternatively: Decanoyl-[acp] + NADP+ <=> trans-Dec-2-enoyl-[acp] + NADPH + H+ (R04962, EC 1.3.1.10). Catalysed by enoyl-[acyl-carrier protein] reductase I: PCH70_15600.
17) Decanoyl-[acp] + Malonyl-[acyl-carrier protein] <=> 3-Oxododecanoyl-[acp]. Decanoyl-[acp] + Malonyl-[acyl-carrier protein] <=> 3-Oxododecanoyl-[acp] + CO2 + Acyl-carrier protein (R04963, EC 2.3.1.179, 2.3.1.41). Catalysed by 3-oxoacyl-[acyl-carrier-protein] synthase I: PCH70_04020, PCH70_30600; 3-oxoacyl-[acyl-carrier-protein] synthase II: PCH70_03990, PCH70_20990, PCH70_34620.
18) 3-Oxododecanoyl-[acp] <=> (3R)-3-Hydroxydodecanoyl-[acyl-carrier protein]. (3R)-3-Hydroxydodecanoyl-[acyl-carrier protein] + NADP+ <=> 3-Oxododecanoyl-[acp] + NADPH + H+ (R04964, EC 1.1.1.100). Catalysed by 3-oxoacyl-[acyl-carrier protein] reductase: PCH70_04000, PCH70_17350, PCH70_34640, PCH70_35160, PCH70_41890, PCH70_46360.
19) (3R)-3-Hydroxydodecanoyl-[acyl-carrier protein] <=> trans-Dodec-2-enoyl-[acp]. (3R)-3-Hydroxydodecanoyl-[acyl-carrier protein] <=> trans-Dodec-2-enoyl-[acp] + H2O (R04965, EC 4.2.1.59). Catalysed by 3-hydroxyacyl-[acyl-carrier protein] dehydratase / trans-2-decenoyl-[acyl-carrier protein] isomerase: PCH70_30590; 3-hydroxyacyl-[acyl-carrier-protein] dehydratase: PCH70_12590.
20) trans-Dodec-2-enoyl-[acp] <=> Dodecanoyl-[acyl-carrier protein]. Dodecanoyl-[acyl-carrier protein] + NAD+ <=> trans-Dodec-2-enoyl-[acp] + NADH + H+ (R04724, EC 1.3.1.9). Catalysed by enoyl-[acyl-carrier protein] reductase I: PCH70_15600. Alternatively: Dodecanoyl-[acyl-carrier protein] + NADP+ <=> trans-Dodec-2-enoyl-[acp] + NADPH + H+ (R04725, EC 1.3.1.10). Catalysed by enoyl-[acyl-carrier protein] reductase I: PCH70_15600.
21) Dodecanoyl-[acyl-carrier protein] + Malonyl-[acyl-carrier protein] <=> 3-Oxotetradecanoyl-[acp]. Dodecanoyl-[acyl-carrier protein] + Malonyl-[acyl-carrier protein] <=> 3-Oxotetradecanoyl-[acp] + CO2 + Acyl-carrier protein (R04726, EC 2.3.1.179, 2.3.1.41). Catalysed by 3-oxoacyl-[acyl-carrier-protein] synthase I: PCH70_04020, PCH70_30600; 3-oxoacyl-[acyl-carrier-protein] synthase II: PCH70_03990, PCH70_20990, PCH70_34620.
22) 3-Oxotetradecanoyl-[acp] <=> (3R)-3-Hydroxytetradecanoyl-[acyl-carrier protein]. (3R)-3-Hydroxytetradecanoyl-[acyl-carrier protein] + NADP+ <=> 3-Oxotetradecanoyl-[acp] + NADPH + H+ (R04566, EC 1.1.1.100). Catalysed by 3-oxoacyl-[acyl-carrier protein] reductase: PCH70_04000, PCH70_17350, PCH70_34640, PCH70_35160, PCH70_41890, PCH70_46360.
23) (3R)-3-Hydroxytetradecanoyl-[acyl-carrier protein] <=> trans-Tetradec-2-enoyl-[acp]. (3R)-3-Hydroxytetradecanoyl-[acyl-carrier protein] <=> trans-Tetradec-2-enoyl-[acp] + H2O (R04568, EC 4.2.1.59). Catalysed by 3-hydroxyacyl-[acyl-carrier protein] dehydratase / trans-2-decenoyl-[acyl-carrier protein] isomerase: PCH70_30590; 3-hydroxyacyl-[acyl-carrier-protein] dehydratase: PCH70_12590.
24) trans-Tetradec-2-enoyl-[acp] <=> Tetradecanoyl-[acp]. Tetradecanoyl-[acp] + NAD+ <=> trans-Tetradec-2-enoyl-[acp] + NADH + H+ (R04966, EC 1.3.1.9). Catalysed by enoyl-[acyl-carrier protein] reductase I: PCH70_15600. Alternatively: Tetradecanoyl-[acp] + NADP+ <=> trans-Tetradec-2-enoyl-[acp] + NADPH + H+ (R04967, EC 1.3.1.10). Catalysed by enoyl-[acyl-carrier protein] reductase I: PCH70_15600.
25) Tetradecanoyl-[acp] + Malonyl-[acyl-carrier protein] <=> 3-Oxohexadecanoyl-[acp]. Tetradecanoyl-[acp] + Malonyl-[acyl-carrier protein] <=> 3-Oxohexadecanoyl-[acp] + CO2 + Acyl-carrier protein (R04968, EC 2.3.1.179, 2.3.1.41). Catalysed by 3-oxoacyl-[acyl-carrier-protein] synthase I: PCH70_04020, PCH70_30600; 3-oxoacyl-[acyl-carrier-protein] synthase II: PCH70_03990, PCH70_20990, PCH70_34620.
26) 3-Oxohexadecanoyl-[acp] <=> (3R)-3-Hydroxypalmitoyl-[acyl-carrier protein]. (3R)-3-Hydroxypalmitoyl-[acyl-carrier protein] + NADP+ <=> 3-Oxohexadecanoyl-[acp] + NADPH + H+ (R04543, EC 1.1.1.100). Catalysed by 3-oxoacyl-[acyl-carrier protein] reductase: PCH70_04000, PCH70_17350, PCH70_34640, PCH70_35160, PCH70_41890, PCH70_46360.
27) (3R)-3-Hydroxypalmitoyl-[acyl-carrier protein] <=> trans-Hexadec-2-enoyl-[acp]. (3R)-3-Hydroxypalmitoyl-[acyl-carrier protein] <=> trans-Hexadec-2-enoyl-[acp] + H2O (R04544, EC 4.2.1.59). Catalysed by 3-hydroxyacyl-[acyl-carrier protein] dehydratase / trans-2-decenoyl-[acyl-carrier protein] isomerase: PCH70_30590; 3-hydroxyacyl-[acyl-carrier-protein] dehydratase: PCH70_12590.
28) trans-Hexadec-2-enoyl-[acp] <=> Hexadecanoyl-[acp]. Hexadecanoyl-[acp] + NAD+ <=> trans-Hexadec-2-enoyl-[acp] + NADH + H+ (R04969, EC 1.3.1.9). Catalysed by enoyl-[acyl-carrier protein] reductase I: PCH70_15600. Alternatively: Hexadecanoyl-[acp] + NADP+ <=> trans-Hexadec-2-enoyl-[acp] + NADPH + H+ (R04970, EC 1.3.1.10). Catalysed by enoyl-[acyl-carrier protein] reductase I: PCH70_15600.

[beta-Oxidation (module M00087, complete in this genome)]
1) Palmitoyl-CoA <=> trans-Hexadec-2-enoyl-CoA. Palmitoyl-CoA + FAD <=> trans-Hexadec-2-enoyl-CoA + FADH2 (R01279, EC 1.3.8.7). Catalysed by acyl-CoA dehydrogenase: PCH70_24710.
2) trans-Hexadec-2-enoyl-CoA <=> (S)-3-Hydroxyhexadecanoyl-CoA. Reaction R04738.
3) (S)-3-Hydroxyhexadecanoyl-CoA <=> 3-Oxopalmitoyl-CoA. Reaction R04737.
4) 3-Oxopalmitoyl-CoA <=> Tetradecanoyl-CoA + Acetyl-CoA. Tetradecanoyl-CoA + Acetyl-CoA <=> CoA + 3-Oxopalmitoyl-CoA (R03991, EC 2.3.1.16). Catalysed by acetyl-CoA acyltransferase: PCH70_31870.
5) Tetradecanoyl-CoA <=> trans-Tetradec-2-enoyl-CoA. Tetradecanoyl-CoA + FAD <=> trans-Tetradec-2-enoyl-CoA + FADH2 (R03990, EC 1.3.8.7). Catalysed by acyl-CoA dehydrogenase: PCH70_24710.
6) trans-Tetradec-2-enoyl-CoA <=> (S)-3-Hydroxytetradecanoyl-CoA. Reaction R04740.
7) (S)-3-Hydroxytetradecanoyl-CoA <=> 3-Oxotetradecanoyl-CoA. Reaction R04739.
8) 3-Oxotetradecanoyl-CoA <=> Lauroyl-CoA + Acetyl-CoA. Lauroyl-CoA + Acetyl-CoA <=> CoA + 3-Oxotetradecanoyl-CoA (R03858, EC 2.3.1.16). Catalysed by acetyl-CoA acyltransferase: PCH70_31870.
9) Lauroyl-CoA <=> 2-trans-Dodecenoyl-CoA. Lauroyl-CoA + FAD <=> 2-trans-Dodecenoyl-CoA + FADH2 (R03857, EC 1.3.8.7). Catalysed by acyl-CoA dehydrogenase: PCH70_24710.
10) 2-trans-Dodecenoyl-CoA <=> (S)-3-Hydroxydodecanoyl-CoA. Reaction R04170.
11) (S)-3-Hydroxydodecanoyl-CoA <=> 3-Oxododecanoyl-CoA. Reaction R04741.
12) 3-Oxododecanoyl-CoA <=> Decanoyl-CoA + Acetyl-CoA. Decanoyl-CoA + Acetyl-CoA <=> CoA + 3-Oxododecanoyl-CoA (R04742, EC 2.3.1.16). Catalysed by acetyl-CoA acyltransferase: PCH70_31870.
13) Decanoyl-CoA <=> trans-Dec-2-enoyl-CoA. Decanoyl-CoA + FAD <=> trans-Dec-2-enoyl-CoA + FADH2 (R04754, EC 1.3.8.7). Catalysed by acyl-CoA dehydrogenase: PCH70_24710.
14) trans-Dec-2-enoyl-CoA <=> (S)-Hydroxydecanoyl-CoA. Reaction R04744.
15) (S)-Hydroxydecanoyl-CoA <=> 3-Oxodecanoyl-CoA. Reaction R04743.
16) 3-Oxodecanoyl-CoA <=> Octanoyl-CoA + Acetyl-CoA. Octanoyl-CoA + Acetyl-CoA <=> CoA + 3-Oxodecanoyl-CoA (R03778, EC 2.3.1.16). Catalysed by acetyl-CoA acyltransferase: PCH70_31870.
17) Octanoyl-CoA <=> trans-Oct-2-enoyl-CoA. Octanoyl-CoA + FAD <=> trans-Oct-2-enoyl-CoA + FADH2 (R03777, EC 1.3.8.7). Catalysed by acyl-CoA dehydrogenase: PCH70_24710.
18) trans-Oct-2-enoyl-CoA <=> (S)-3-Hydroxyoctanoyl-CoA. Reaction R04746.
19) (S)-3-Hydroxyoctanoyl-CoA <=> 3-Oxooctanoyl-CoA. Reaction R04745.
20) 3-Oxooctanoyl-CoA <=> Hexanoyl-CoA + Acetyl-CoA. Hexanoyl-CoA + Acetyl-CoA <=> CoA + 3-Oxooctanoyl-CoA (R04747, EC 2.3.1.16). Catalysed by acetyl-CoA acyltransferase: PCH70_31870.
21) Hexanoyl-CoA <=> trans-Hex-2-enoyl-CoA. Hexanoyl-CoA + FAD <=> trans-Hex-2-enoyl-CoA + FADH2 (R04751, EC 1.3.8.7). Catalysed by acyl-CoA dehydrogenase: PCH70_24710.
22) trans-Hex-2-enoyl-CoA <=> (S)-Hydroxyhexanoyl-CoA. Reaction R04749.
23) (S)-Hydroxyhexanoyl-CoA <=> 3-Oxohexanoyl-CoA. Reaction R04748.
24) 3-Oxohexanoyl-CoA <=> Butanoyl-CoA + Acetyl-CoA. Acetyl-CoA + Butanoyl-CoA <=> CoA + 3-Oxohexanoyl-CoA (R01177, EC 2.3.1.16, 2.3.1.9). Catalysed by acetyl-CoA C-acetyltransferase: PCH70_07960, PCH70_24570, PCH70_46350; acetyl-CoA acyltransferase: PCH70_31870.
25) Butanoyl-CoA <=> Crotonoyl-CoA. Butanoyl-CoA + FAD <=> FADH2 + Crotonoyl-CoA (R01175, EC 1.3.8.7). Catalysed by acyl-CoA dehydrogenase: PCH70_24710.
26) Crotonoyl-CoA <=> (S)-3-Hydroxybutanoyl-CoA. Reaction R03026.
27) (S)-3-Hydroxybutanoyl-CoA <=> Acetoacetyl-CoA. Reaction R01975.
28) Acetoacetyl-CoA <=> Acetyl-CoA. 2 Acetyl-CoA <=> CoA + Acetoacetyl-CoA (R00238, EC 2.3.1.16, 2.3.1.9). Catalysed by acetyl-CoA C-acetyltransferase: PCH70_07960, PCH70_24570, PCH70_46350; acetyl-CoA acyltransferase: PCH70_31870.

[De novo purine biosynthesis, PRPP + glutamine => IMP (module M00048, complete in this genome)]
1) 5-Phospho-alpha-D-ribose 1-diphosphate + L-Glutamine <=> 5-Phosphoribosylamine. 5-Phosphoribosylamine + Diphosphate + L-Glutamate <=> L-Glutamine + 5-Phospho-alpha-D-ribose 1-diphosphate + H2O (R01072, EC 2.4.2.14). Catalysed by amidophosphoribosyltransferase: PCH70_34430.
2) 5-Phosphoribosylamine <=> 5'-Phosphoribosylglycinamide. ATP + 5-Phosphoribosylamine + Glycine <=> ADP + Orthophosphate + 5'-Phosphoribosylglycinamide (R04144, EC 6.3.4.13). Catalysed by phosphoribosylamine---glycine ligase: PCH70_46770.
3) 5'-Phosphoribosylglycinamide <=> 5'-Phosphoribosyl-N-formylglycinamide. 10-Formyltetrahydrofolate + 5'-Phosphoribosylglycinamide <=> Tetrahydrofolate + 5'-Phosphoribosyl-N-formylglycinamide (R04325, EC 2.1.2.2). Catalysed by phosphoribosylglycinamide formyltransferase 1: PCH70_38060. Alternatively: Formate + ATP + 5'-Phosphoribosylglycinamide <=> ADP + Orthophosphate + 5'-Phosphoribosyl-N-formylglycinamide (R06974, EC 6.3.1.21). Catalysed by phosphoribosylglycinamide formyltransferase 2: PCH70_11830.
4) 5'-Phosphoribosyl-N-formylglycinamide <=> 2-(Formamido)-N1-(5'-phosphoribosyl)acetamidine. ATP + 5'-Phosphoribosyl-N-formylglycinamide + L-Glutamine + H2O <=> ADP + Orthophosphate + 2-(Formamido)-N1-(5'-phosphoribosyl)acetamidine + L-Glutamate (R04463, EC 6.3.5.3). Catalysed by phosphoribosylformylglycinamidine synthase: PCH70_11750.
5) 2-(Formamido)-N1-(5'-phosphoribosyl)acetamidine <=> Aminoimidazole ribotide. ATP + 2-(Formamido)-N1-(5'-phosphoribosyl)acetamidine <=> ADP + Orthophosphate + Aminoimidazole ribotide (R04208, EC 6.3.3.1). Catalysed by phosphoribosylformylglycinamidine cyclo-ligase: PCH70_38050.
6) Aminoimidazole ribotide <=> 5-Carboxyamino-1-(5-phospho-D-ribosyl)imidazole. ATP + Aminoimidazole ribotide + HCO3- <=> ADP + Orthophosphate + 5-Carboxyamino-1-(5-phospho-D-ribosyl)imidazole (R07404, EC 6.3.4.18). Catalysed by 5-(carboxyamino)imidazole ribonucleotide synthase: PCH70_51000.
7) 5-Carboxyamino-1-(5-phospho-D-ribosyl)imidazole <=> 1-(5-Phospho-D-ribosyl)-5-amino-4-imidazolecarboxylate (R07405, EC 5.4.99.18). Catalysed by 5-(carboxyamino)imidazole ribonucleotide mutase: PCH70_51010.
8) 1-(5-Phospho-D-ribosyl)-5-amino-4-imidazolecarboxylate <=> 1-(5'-Phosphoribosyl)-5-amino-4-(N-succinocarboxamide)-imidazole. ATP + 1-(5-Phospho-D-ribosyl)-5-amino-4-imidazolecarboxylate + L-Aspartate <=> ADP + Orthophosphate + 1-(5'-Phosphoribosyl)-5-amino-4-(N-succinocarboxamide)-imidazole (R04591, EC 6.3.2.6). Catalysed by phosphoribosylaminoimidazole-succinocarboxamide synthase: PCH70_36590.
9) 1-(5'-Phosphoribosyl)-5-amino-4-(N-succinocarboxamide)-imidazole <=> 1-(5'-Phosphoribosyl)-5-amino-4-imidazolecarboxamide. 1-(5'-Phosphoribosyl)-5-amino-4-(N-succinocarboxamide)-imidazole <=> Fumarate + 1-(5'-Phosphoribosyl)-5-amino-4-imidazolecarboxamide (R04559, EC 4.3.2.2). Catalysed by adenylosuccinate lyase: PCH70_18300.
10) 1-(5'-Phosphoribosyl)-5-amino-4-imidazolecarboxamide <=> 1-(5'-Phosphoribosyl)-5-formamido-4-imidazolecarboxamide. 10-Formyltetrahydrofolate + 1-(5'-Phosphoribosyl)-5-amino-4-imidazolecarboxamide <=> Tetrahydrofolate + 1-(5'-Phosphoribosyl)-5-formamido-4-imidazolecarboxamide (R04560, EC 2.1.2.3). Catalysed by phosphoribosylaminoimidazolecarboxamide formyltransferase / IMP cyclohydrolase: PCH70_46760.
11) 1-(5'-Phosphoribosyl)-5-formamido-4-imidazolecarboxamide <=> IMP. IMP + H2O <=> 1-(5'-Phosphoribosyl)-5-formamido-4-imidazolecarboxamide (R01127, EC 3.5.4.10). Catalysed by phosphoribosylaminoimidazolecarboxamide formyltransferase / IMP cyclohydrolase: PCH70_46760.

[Lysine biosynthesis, succinyl-DAP pathway, aspartate => lysine (module M00016, complete in this genome)]
1) L-Aspartate <=> 4-Phospho-L-aspartate. ATP + L-Aspartate <=> ADP + 4-Phospho-L-aspartate (R00480, EC 2.7.2.4). Catalysed by aspartate kinase: PCH70_13630.
2) 4-Phospho-L-aspartate <=> L-Aspartate 4-semialdehyde. L-Aspartate 4-semialdehyde + Orthophosphate + NADP+ <=> 4-Phospho-L-aspartate + NADPH + H+ (R02291, EC 1.2.1.11). Catalysed by aspartate-semialdehyde dehydrogenase: PCH70_30970.
3) L-Aspartate 4-semialdehyde <=> (2S,4S)-4-Hydroxy-2,3,4,5-tetrahydrodipicolinate. L-Aspartate 4-semialdehyde + Pyruvate <=> (2S,4S)-4-Hydroxy-2,3,4,5-tetrahydrodipicolinate + H2O (R10147, EC 4.3.3.7). Catalysed by 4-hydroxy-tetrahydrodipicolinate synthase: PCH70_34000, PCH70_36620.
4) (2S,4S)-4-Hydroxy-2,3,4,5-tetrahydrodipicolinate <=> 2,3,4,5-Tetrahydrodipicolinate. 2,3,4,5-Tetrahydrodipicolinate + NAD+ + H2O <=> (2S,4S)-4-Hydroxy-2,3,4,5-tetrahydrodipicolinate + NADH + H+ (R04198, EC 1.17.1.8). Catalysed by 4-hydroxy-tetrahydrodipicolinate reductase: PCH70_07740. Alternatively: 2,3,4,5-Tetrahydrodipicolinate + NADP+ + H2O <=> (2S,4S)-4-Hydroxy-2,3,4,5-tetrahydrodipicolinate + NADPH + H+ (R04199, EC 1.17.1.8). Catalysed by 4-hydroxy-tetrahydrodipicolinate reductase: PCH70_07740.
5) 2,3,4,5-Tetrahydrodipicolinate <=> N-Succinyl-2-L-amino-6-oxoheptanedioate. Succinyl-CoA + 2,3,4,5-Tetrahydrodipicolinate + H2O <=> CoA + N-Succinyl-2-L-amino-6-oxoheptanedioate (R04365, EC 2.3.1.117). Catalysed by 2,3,4,5-tetrahydropyridine-2,6-dicarboxylate N-succinyltransferase: PCH70_12420.
6) N-Succinyl-2-L-amino-6-oxoheptanedioate <=> N-Succinyl-LL-2,6-diaminoheptanedioate. N-Succinyl-LL-2,6-diaminoheptanedioate + 2-Oxoglutarate <=> N-Succinyl-2-L-amino-6-oxoheptanedioate + L-Glutamate (R04475, EC 2.6.1.17). Catalysed by acetylornithine/N-succinyldiaminopimelate aminotransferase: PCH70_24130; N-succinyldiaminopimelate aminotransferase: PCH70_12450.
7) N-Succinyl-LL-2,6-diaminoheptanedioate <=> LL-2,6-Diaminoheptanedioate. N-Succinyl-LL-2,6-diaminoheptanedioate + H2O <=> Succinate + LL-2,6-Diaminoheptanedioate (R02734, EC 3.5.1.18). Catalysed by succinyl-diaminopimelate desuccinylase: PCH70_12370.
8) LL-2,6-Diaminoheptanedioate <=> meso-2,6-Diaminoheptanedioate (R02735, EC 5.1.1.7). Catalysed by diaminopimelate epimerase: PCH70_02040.
9) meso-2,6-Diaminoheptanedioate <=> L-Lysine. meso-2,6-Diaminoheptanedioate <=> L-Lysine + CO2 (R00451, EC 4.1.1.20). Catalysed by diaminopimelate decarboxylase: PCH70_02050.

[Riboflavin biosynthesis, plants and bacteria, GTP => riboflavin/FMN/FAD (module M00125, complete in this genome)]
1) GTP <=> 2,5-Diamino-6-(5-phospho-D-ribosylamino)pyrimidin-4(3H)-one. GTP + 4 H2O <=> Formate + 2,5-Diamino-6-(5-phospho-D-ribosylamino)pyrimidin-4(3H)-one + 2 Orthophosphate (R00425, EC 3.5.4.25). Catalysed by GTP cyclohydrolase II: PCH70_45170; 3,4-dihydroxy 2-butanone 4-phosphate synthase / GTP cyclohydrolase II: PCH70_21870, PCH70_45220.
2) 2,5-Diamino-6-(5-phospho-D-ribosylamino)pyrimidin-4(3H)-one <=> 5-Amino-6-(5'-phosphoribosylamino)uracil. 2,5-Diamino-6-(5-phospho-D-ribosylamino)pyrimidin-4(3H)-one + H2O <=> 5-Amino-6-(5'-phosphoribosylamino)uracil + Ammonia (R03459, EC 3.5.4.26). Catalysed by diaminohydroxyphosphoribosylaminopyrimidine deaminase / 5-amino-6-(5-phosphoribosylamino)uracil reductase: PCH70_45240.
3) 5-Amino-6-(5'-phosphoribosylamino)uracil <=> 5-Amino-6-(5'-phospho-D-ribitylamino)uracil. 5-Amino-6-(5'-phospho-D-ribitylamino)uracil + NADP+ <=> 5-Amino-6-(5'-phosphoribosylamino)uracil + NADPH + H+ (R03458, EC 1.1.1.193). Catalysed by diaminohydroxyphosphoribosylaminopyrimidine deaminase / 5-amino-6-(5-phosphoribosylamino)uracil reductase: PCH70_45240.
4) 5-Amino-6-(5'-phospho-D-ribitylamino)uracil <=> 5-Amino-6-(1-D-ribitylamino)uracil. 5-Amino-6-(5'-phospho-D-ribitylamino)uracil + H2O <=> 5-Amino-6-(1-D-ribitylamino)uracil + Orthophosphate (R07280, EC 3.1.3.104). Catalysed by FMN hydrolase / 5-amino-6-(5-phospho-D-ribitylamino)uracil phosphatase: PCH70_02010.
5) New starting compound: D-Ribulose 5-phosphate <=> L-3,4-Dihydroxybutan-2-one 4-phosphate. D-Ribulose 5-phosphate <=> L-3,4-Dihydroxybutan-2-one 4-phosphate + Formate (R07281, EC 4.1.99.12). Catalysed by 3,4-dihydroxy 2-butanone 4-phosphate synthase / GTP cyclohydrolase II: PCH70_21870, PCH70_45220.
6) 5-Amino-6-(1-D-ribitylamino)uracil + L-3,4-Dihydroxybutan-2-one 4-phosphate <=> 6,7-Dimethyl-8-(D-ribityl)lumazine. 5-Amino-6-(1-D-ribitylamino)uracil + L-3,4-Dihydroxybutan-2-one 4-phosphate <=> 6,7-Dimethyl-8-(D-ribityl)lumazine + 2 H2O + Orthophosphate (R04457, EC 2.5.1.78). Catalysed by 6,7-dimethyl-8-ribityllumazine synthase: PCH70_13600, PCH70_45210.
7) 6,7-Dimethyl-8-(D-ribityl)lumazine <=> Riboflavin. 2 6,7-Dimethyl-8-(D-ribityl)lumazine <=> Riboflavin + 5-Amino-6-(1-D-ribitylamino)uracil (R00066, EC 2.5.1.9). Catalysed by riboflavin synthase: PCH70_45230.
8) Riboflavin <=> FMN. ATP + Riboflavin <=> ADP + FMN (R00549, EC 2.7.1.26). Catalysed by riboflavin kinase / FMN adenylyltransferase: PCH70_43760.
9) FMN <=> FAD. ATP + FMN <=> Diphosphate + FAD (R00161, EC 2.7.7.2). Catalysed by riboflavin kinase / FMN adenylyltransferase: PCH70_43760.

[Pimeloyl-ACP biosynthesis, BioC-BioH pathway, malonyl-ACP => pimeloyl-ACP (module M00572, complete in this genome)]
1) Malonyl-[acyl-carrier protein] <=> Malonyl-[acp] methyl ester. Reaction R09543.
2) Malonyl-[acp] methyl ester <=> 3-Ketoglutaryl-[acp] methyl ester. Malonyl-[acp] methyl ester + Malonyl-[acyl-carrier protein] <=> 3-Ketoglutaryl-[acp] methyl ester + CO2 + Acyl-carrier protein (R10115, EC 2.3.1.179, 2.3.1.41). Catalysed by 3-oxoacyl-[acyl-carrier-protein] synthase I: PCH70_04020, PCH70_30600; 3-oxoacyl-[acyl-carrier-protein] synthase II: PCH70_03990, PCH70_20990, PCH70_34620.
3) 3-Ketoglutaryl-[acp] methyl ester <=> 3-Hydroxyglutaryl-[acp] methyl ester. 3-Ketoglutaryl-[acp] methyl ester + NADPH + H+ <=> 3-Hydroxyglutaryl-[acp] methyl ester + NADP+ (R10116, EC 1.1.1.100). Catalysed by 3-oxoacyl-[acyl-carrier protein] reductase: PCH70_04000, PCH70_17350, PCH70_34640, PCH70_35160, PCH70_41890, PCH70_46360.
4) 3-Hydroxyglutaryl-[acp] methyl ester <=> Enoylglutaryl-[acp] methyl ester. 3-Hydroxyglutaryl-[acp] methyl ester <=> Enoylglutaryl-[acp] methyl ester + H2O (R10117, EC 4.2.1.59). Catalysed by 3-hydroxyacyl-[acyl-carrier-protein] dehydratase: PCH70_12590.
5) Enoylglutaryl-[acp] methyl ester <=> Glutaryl-[acp] methyl ester. Enoylglutaryl-[acp] methyl ester + NADPH + H+ <=> Glutaryl-[acp] methyl ester + NADP+ (R10118, EC 1.3.1.10). Catalysed by enoyl-[acyl-carrier protein] reductase I: PCH70_15600.
6) Glutaryl-[acp] methyl ester <=> 3-Ketopimeloyl-[acp] methyl ester. Glutaryl-[acp] methyl ester + Malonyl-[acyl-carrier protein] <=> 3-Ketopimeloyl-[acp] methyl ester + CO2 + Acyl-carrier protein (R10119, EC 2.3.1.179, 2.3.1.41). Catalysed by 3-oxoacyl-[acyl-carrier-protein] synthase I: PCH70_04020, PCH70_30600; 3-oxoacyl-[acyl-carrier-protein] synthase II: PCH70_03990, PCH70_20990, PCH70_34620.
7) 3-Ketopimeloyl-[acp] methyl ester <=> 3-Hydroxypimeloyl-[acp] methyl ester. 3-Ketopimeloyl-[acp] methyl ester + NADPH + H+ <=> 3-Hydroxypimeloyl-[acp] methyl ester + NADP+ (R10120, EC 1.1.1.100). Catalysed by 3-oxoacyl-[acyl-carrier protein] reductase: PCH70_04000, PCH70_17350, PCH70_34640, PCH70_35160, PCH70_41890, PCH70_46360.
8) 3-Hydroxypimeloyl-[acp] methyl ester <=> Enoylpimeloyl-[acp] methyl ester. 3-Hydroxypimeloyl-[acp] methyl ester <=> Enoylpimeloyl-[acp] methyl ester + H2O (R10121, EC 4.2.1.59). Catalysed by 3-hydroxyacyl-[acyl-carrier-protein] dehydratase: PCH70_12590.
9) Enoylpimeloyl-[acp] methyl ester <=> Pimeloyl-[acyl-carrier protein] methyl ester. Enoylpimeloyl-[acp] methyl ester + NADPH + H+ <=> Pimeloyl-[acyl-carrier protein] methyl ester + NADP+ (R10122, EC 1.3.1.10). Catalysed by enoyl-[acyl-carrier protein] reductase I: PCH70_15600.
10) Pimeloyl-[acyl-carrier protein] methyl ester <=> Pimeloyl-[acyl-carrier protein]. Pimeloyl-[acyl-carrier protein] methyl ester + H2O <=> Pimeloyl-[acyl-carrier protein] + Methanol (R09725, EC 3.1.1.85). Catalysed by pimeloyl-[acyl-carrier protein] methyl ester esterase: PCH70_47410.

[Deoxyribonucleotide biosynthesis, ADP/GDP/CDP/UDP => dATP/dGTP/dCTP/dUTP (module M00053, complete in this genome)]
1) ADP <=> dADP. dADP + Thioredoxin disulfide + H2O <=> Thioredoxin + ADP (R02017, EC 1.17.4.1). Catalysed by ribonucleoside-diphosphate reductase alpha chain: PCH70_38350; ribonucleoside-diphosphate reductase beta chain: PCH70_38410.
2) dADP <=> dATP. ATP + dADP <=> ADP + dATP (R01137, EC 2.7.4.6). Catalysed by nucleoside-diphosphate kinase: PCH70_11390.
3) New starting compound: GDP <=> dGDP. dGDP + Thioredoxin disulfide + H2O <=> GDP + Thioredoxin (R02019, EC 1.17.4.1). Catalysed by ribonucleoside-diphosphate reductase alpha chain: PCH70_38350; ribonucleoside-diphosphate reductase beta chain: PCH70_38410.
4) dGDP <=> dGTP. ATP + dGDP <=> ADP + dGTP (R01857, EC 2.7.4.6). Catalysed by nucleoside-diphosphate kinase: PCH70_11390.
5) New starting compound: CDP <=> dCDP. dCDP + Thioredoxin disulfide + H2O <=> Thioredoxin + CDP (R02024, EC 1.17.4.1). Catalysed by ribonucleoside-diphosphate reductase alpha chain: PCH70_38350; ribonucleoside-diphosphate reductase beta chain: PCH70_38410.
6) dCDP <=> dCTP. ATP + dCDP <=> ADP + dCTP (R02326, EC 2.7.4.6). Catalysed by nucleoside-diphosphate kinase: PCH70_11390.
7) New starting compound: UDP <=> dUDP. dUDP + Thioredoxin disulfide + H2O <=> Thioredoxin + UDP (R02018, EC 1.17.4.1). Catalysed by ribonucleoside-diphosphate reductase alpha chain: PCH70_38350; ribonucleoside-diphosphate reductase beta chain: PCH70_38410.
8) dUDP <=> dUTP. ATP + dUDP <=> ADP + dUTP (R02331, EC 2.7.4.6). Catalysed by nucleoside-diphosphate kinase: PCH70_11390.

[Shikimate pathway, phosphoenolpyruvate + erythrose-4P => chorismate (module M00022, complete in this genome)]
1) Phosphoenolpyruvate + D-Erythrose 4-phosphate <=> 2-Dehydro-3-deoxy-D-arabino-heptonate 7-phosphate. Phosphoenolpyruvate + D-Erythrose 4-phosphate + H2O <=> 2-Dehydro-3-deoxy-D-arabino-heptonate 7-phosphate + Orthophosphate (R01826, EC 2.5.1.54). Catalysed by 3-deoxy-7-phosphoheptulonate synthase: PCH70_27910, PCH70_30170, PCH70_37270.
2) 2-Dehydro-3-deoxy-D-arabino-heptonate 7-phosphate <=> 3-Dehydroquinate. 2-Dehydro-3-deoxy-D-arabino-heptonate 7-phosphate <=> 3-Dehydroquinate + Orthophosphate (R03083, EC 4.2.3.4). Catalysed by 3-dehydroquinate synthase: PCH70_03890, PCH70_26770.
3) 3-Dehydroquinate <=> 3-Dehydroshikimate. 3-Dehydroquinate <=> 3-Dehydroshikimate + H2O (R03084, EC 4.2.1.10). Catalysed by 3-dehydroquinate dehydratase II: PCH70_46670.
4) 3-Dehydroshikimate <=> Shikimate. Shikimate + NADP+ <=> 3-Dehydroshikimate + NADPH + H+ (R02413, EC 1.1.1.25). Catalysed by shikimate dehydrogenase: PCH70_00250.
5) Shikimate <=> Shikimate 3-phosphate. ATP + Shikimate <=> ADP + Shikimate 3-phosphate (R02412, EC 2.7.1.71). Catalysed by shikimate kinase: PCH70_03880.
